C5-Branched dibasic acid metabolism in Thermodesulfatator indicus (strain DSM 15286 / JCM 11887 / CIR29812)
Subsystem of Path2Models BMID000000141076, a genome-scale metabolic model of Thermodesulfatator indicus (strain DSM 15286 / JCM 11887 / CIR29812). It holds 4 reactions and 6 genes.
The model assigns no subsystems; reactions are grouped by the KEGG pathway of their KEGG reaction, so a group may be only a fragment of its pathway. Arrows are two-way because the pipeline did not curate directions.

reaction | equation | compartment | EC | gene rule | PMID
MNXR15483_i: R03898 | H2O + citraconate(2-) <-> D-erythro-3-methylmalate(2-) | intracellular | 4.2.1.35 | Thein_1854 or Thein_1855 | -
MNXR14719_i: (2R,3S)-3-methylmalate:NAD+ oxidoreductase | NADH(2-) + CO(2) + 2-oxobutanoate <-> D-erythro-3-methylmalate(2-) + NAD(+) | intracellular | 1.1.1.85, 1.1.1.n5 | Thein_0253 | -
MNXR7636_i: (R)-2-Methylmalate hydro-lyase | H2O + citraconate(2-) <-> D-citramalate(2-) | intracellular | 4.2.1.35 | Thein_1854 or Thein_1855 | -
MNXR392_i: pyruvate:pyruvate acetaldehydetransferase (decarboxylating) | H(+) + 2 pyruvate <-> CO(2) + 2-acetyllactate | intracellular | 2.2.1.6, 4.1.3.18 | Thein_1918 or Thein_1919 or MetaCyc_GI6G_1973_MONOMER | -